One subsystem of OptFlux repository model iLB1027_lipid, a genome-scale metabolic model of an organism that the file does not name: 1 reaction and 1 gene.
The model file names no subsystems; reactions are grouped by the subsystem or pathway that their identifiers have in BiGG, VMH, KEGG or MetaCyc, so a group may be only a fragment of its pathway.

- H+ + UTP + N-acetyl-D-glucosamine 6-phosphate → Diphosphate + UDP-N-acetyl-alpha-D-glucosamine in the cytoplasm. UDP-N-acetylglucosamine diphosphorylase (EC 2.7.7.23), encoded by G_302340.

Subsystem: Amino sugar metabolism